One subsystem of 143393.0 (lanl/friendlyNets), a genome-scale metabolic model of [Eubacterium] sulci: 3 reactions and 1 gene.
The model file names no subsystems; reactions are grouped by the subsystem or pathway that their identifiers have in BiGG, VMH, KEGG or MetaCyc, so a group may be only a fragment of its pathway.

- 3-phosphoadenylylsulfate + trdrd => Adenosine 3-5-bisphosphate + H+ + Sulfite + trdox in the cytosol. adenosine 3',5'-bisphosphate,sulfite:oxidized-thioredoxin oxidoreductase (3'-phosphoadenosine-5'-phosphosulfate -forming) (EC 1.8.4.8), encoded by MBF1131531.1.
- 2 Cytochrome c3+ + H2S => H+ + S + 2 Cytochrome c2+ in the cytosol. hydrogen-sulfide:flavocytochrome c oxidoreductase (EC 1.8.2.3), no gene assigned.
- 5 H2O + 8 Cytochrome c3+ + H2S2O3 => 2 Sulfate + 11 H+ + 8 Cytochrome c2+ in the cytosol. rxn40040_c0, no gene assigned.

Subsystem: Sulfur metabolism